One subsystem of Path2Models BMID000000142540, a genome-scale metabolic model of Mycobacterium tuberculosis str. Beijing/NITR203: 2 reactions and 5 genes.
The model assigns no subsystems; reactions are grouped by the KEGG pathway of their KEGG reaction, so a group may be only a fragment of its pathway. Arrows are two-way because the pipeline did not curate directions.

reaction | equation | compartment | EC | gene rule | PMID
2-phenylacetamide amidohydrolase | H(+) + H2O + 2-phenylacetamide ⇌ H(+) + NH4(+) + phenylacetate | intracellular | 3.5.1.4 | J112_06800 or J112_12680 or J112_15465 or J112_17020 or J112_18165 | -
R05551 | H2O + acrylamide ⇌ acrylate + NH4(+) | intracellular | 3.5.1.4, 3.5.1.49 | J112_06800 or J112_12680 or J112_15465 or J112_17020 or J112_18165 | -

Subsystem: Styrene degradation